modelS (sulheim/iKS1317): Cofactor and Prosthetic Group Biosynthesis
Organism: Streptomyces coelicolor A3(2)
162 reactions and 130 genes.
The model file names no subsystems; reactions are grouped by the subsystem or pathway that their identifiers have in BiGG, VMH, KEGG or MetaCyc, so a group may be only a fragment of its pathway.

- apoprotein + CoA -> acyl carrier protein + H+ + Adenosine 3',5'-bisphosphate in the cytoplasm. acyl-carrier protein synthase (EC 2.7.8.7), encoded by acpS [SCO4744].
- chorismate + L-Glutamine -> 4-amino-4-deoxychorismate + L-Glutamate in the cytoplasm. 4-amino-4-deoxychorismate synthase (EC 2.6.1.85), encoded by SCH69.21c [SCO3851].
- 4-amino-4-deoxychorismate -> 4-Aminobenzoate + H+ + Pyruvate in the cytoplasm. 4-aminobenzoate synthase (EC 4.1.3.38), no gene assigned.
- 4-Aminobenzoate + 6-hydroxymethyl-dihydropterin pyrophosphate -> Dihydropteroate + Diphosphate in the cytoplasm. dihydropteroate synthase (EC 2.5.1.15), encoded by SCO3398 or SCO5141.
- ATP + Dihydropteroate + L-Glutamate -> ADP + 7,8-Dihydrofolate + H+ + Phosphate in the cytoplasm. dihydrofolate synthase (EC 6.3.2.17), encoded by SCO2614.
- 7,8-Dihydrofolate + H+ + NADPH <-> NADP+ + 5,6,7,8-Tetrahydrofolate in the cytoplasm. dihydrofolate reductase (EC 1.5.1.3), no gene assigned.
- Glyceraldehyde 3-phosphate + H+ + Pyruvate -> CO2 + 1-deoxy-D-xylulose 5-phosphate in the cytoplasm. 1-deoxy-D-xylulose 5-phosphate synthase (EC 2.2.1.7), encoded by SCO6013 or SC6A5.17 [SCO6768].
- 1-deoxy-D-xylulose 5-phosphate + H+ + NADPH -> 2-C-methyl-D-erythritol 4-phosphate + NADP+ in the cytoplasm. 1-deoxy-D-xylulose reductoisomerase (EC 1.1.1.267), encoded by SCO5694.
- 2-C-methyl-D-erythritol 4-phosphate + CTP + H+ -> 4-(cytidine 5'-diphospho)-2-C-methyl-D-erythritol + Diphosphate in the cytoplasm. 2-C-methyl-D-erythritol 4-phosphate cytidylyltransferase (EC 2.7.7.60), encoded by ispD [SCO4233].
- 4-(cytidine 5'-diphospho)-2-C-methyl-D-erythritol + ATP -> 2-phospho-4-(cytidine 5'-diphospho)-2-C-methyl-D-erythritol + ADP + H+ in the cytoplasm. 4-(cytidine 5'-diphospho)-2-C-methyl-D-erythritol kinase (EC 2.7.1.148), encoded by SCE66.27c [SCO3148].
- 2-phospho-4-(cytidine 5'-diphospho)-2-C-methyl-D-erythritol -> 2-C-methyl-D-erythritol 2,4-cyclodiphosphate + CMP in the cytoplasm. 2-C-methyl-D-erythritol 2,4-cyclodiphosphate synthase (EC 4.6.1.12), encoded by ispF [SCO4234].
- 2-C-methyl-D-erythritol 2,4-cyclodiphosphate + NADH -> 1-hydroxy-2-methyl-2-(E)-butenyl 4-diphosphate + H2O + NAD+ in the cytoplasm. 2C-methyl-D-erythritol 2,4 cyclodiphosphate dehydratase (EC 1.17.4.3), encoded by ispG [SCO5696] or ispG [SCO6767].
- 1-hydroxy-2-methyl-2-(E)-butenyl 4-diphosphate + H+ + NADH -> Dimethylallyl diphosphate + H2O + NAD+ in the cytoplasm. 1-hydroxy-2-methyl-2-(E)-butenyl 4-diphosphate reductase (dmpp) (EC 1.17.1.2), encoded by ispH [SCO5058].
- Dimethylallyl diphosphate + Isopentenyl diphosphate -> Geranyl diphosphate + Diphosphate in the cytoplasm. dimethylallyltranstransferase (EC 2.5.1.1), encoded by SCO0185 or SCF73.12c [SCO0565] or SCO5250 or SC6A5.12 [SCO6763].
- Geranyl diphosphate + Isopentenyl diphosphate -> Farnesyl diphosphate + Diphosphate in the cytoplasm. geranyltranstransferase (EC 2.5.1.10), encoded by SCO0185 or SCF73.12c [SCO0565] or SCO5250 or SC6A5.12 [SCO6763].
- Farnesyl diphosphate + H2O + Protoheme -> Heme O + Diphosphate in the cytoplasm. Heme O synthase (EC 2.5.1.-), encoded by SCC22.16c [SCO1934].
- H2O + Heme O -> 4 H+ + Heme A in the cytoplasm. Heme A synthase (EC 1.3), encoded by SCC22.12 [SCO1930].
- Farnesyl diphosphate + 8 Isopentenyl diphosphate -> 8 Diphosphate + Undecaprenyl diphosphate in the cytoplasm. Undecaprenyl diphosphate synthase (EC 2.5.1, 2.5.1.31, 2.5.1.), encoded by SCO2509.
- Isopentenyl diphosphate <-> Dimethylallyl diphosphate in the cytoplasm. isopentenyl-diphosphate D-isomerase (EC 5.3.3.2), encoded by SC5F2A.33c [SCO6750].
- 1-hydroxy-2-methyl-2-(E)-butenyl 4-diphosphate + H+ + NADH -> H2O + Isopentenyl diphosphate + NAD+ in the cytoplasm. 1-hydroxy-2-methyl-2-(E)-butenyl 4-diphosphate reductase (ipdp) (EC 1.17.1.2), encoded by ispH [SCO5058].
- ATP + dehydroglycine + 1-deoxy-D-xylulose 5-phosphate + H+ + [Enzyme]-S-sulfanylcysteine + NADPH -> 4-Methyl-5-(2-phosphoethyl)-thiazole + AMP + CO2 + 2 H2O + [Enzyme]-cysteine + NADP+ + Diphosphate in the cytoplasm. thiazole phosphate synthesis, encoded by SC2A11.20 [SCO5486] and SC6E10.02 [SCO2108].
- 2-Methyl-4-amino-5-hydroxymethylpyrimidine diphosphate + 4-Methyl-5-(2-phosphoethyl)-thiazole + H+ -> Diphosphate + Thiamin monophosphate in the cytoplasm. thiamine-phosphate diphosphorylase (EC 2.5.1.3), encoded by thiE [SCO2104].
- ATP + Thiamin monophosphate -> ADP + Thiamine diphosphate in the cytoplasm. thiamine-phosphate kinase (EC 2.7.4.16), encoded by SC7A1.06 [SCO5562].
- H2O + Thiamine diphosphate -> H+ + Phosphate + Thiamin monophosphate in the cytoplasm. nucleoside triphosphate phosphohydrolase (EC 3.6.1.15), encoded by SCE19A.02c [SCO2902].
- L-Cysteine + [Enzyme]-cysteine -> L-Alanine + [Enzyme]-S-sulfanylcysteine in the cytoplasm. ISC/NIF Cysteine desulfuration, encoded by SC2A11.20 [SCO5486].
- L-Alanine + Pyridoxal 5'-phosphate -> Pyridoxamine 5'-phosphate + Pyruvate in the cytoplasm. alanine transaminase, encoded by 2SCG4.03c [SCO1087] or glyA [SCO4837] or glyA [SCO5470] or SCO5364.
- H2O + O2 + Pyridoxamine 5'-phosphate -> Hydrogen peroxide + Ammonium + Pyridoxal 5'-phosphate in the cytoplasm. pyridoxamine 5'-phosphate oxidase (EC 1.4.3.5), encoded by SCD10.19c [SCO4387] or SC6F11.16c [SCO4418].
- D-Alanine + Pyridoxal 5'-phosphate -> Pyridoxamine 5'-phosphate + Pyruvate in the cytoplasm. D-alanine transaminase, encoded by 2SCG4.03c [SCO1087] or glyA [SCO4837] or glyA [SCO5470] or SCO5364.
- L-Alanine + Pimeloyl-[acyl-carrier protein] -> 8-Amino-7-oxononanoate + acyl carrier protein + CO2 in the cytoplasm. 8-amino-7-oxononanoate synthase (EC 2.3.1.47), encoded by SCO1243 or SCO5890.
- 8-Amino-7-oxononanoate + S-Adenosyl-L-methionine <-> S-Adenosyl-4-methylthio-2-oxobutanoate + 7,8-Diaminononanoate in the cytoplasm. adenosylmethionine-8-amino-7-oxononanoate transaminase (EC 2.6.1.62), encoded by SCO1245.
- ATP + CO2 + 7,8-Diaminononanoate -> ADP + Dethiobiotin + 3 H+ + Phosphate in the cytoplasm. dethiobiotin synthase (EC 6.3.3.3), encoded by bioD [SCO1246].
- [2Fe-2S] iron-sulfur cluster + S-Adenosyl-L-methionine + Dethiobiotin -> [2Fe-1S] desulfurated iron-sulfur cluster + Biotin + 5'-Deoxyadenosine + H+ + L-Methionine in the cytoplasm. Biotin synthase (EC 2.8.1.6), encoded by SCO1244.
- [2Fe-1S] desulfurated iron-sulfur cluster + ATP + H2O + SufBCD scaffold complex + SufSE with bound sulfur -> ADP + 5 H+ + Phosphate + SufBCD with bound [2Fe-2S] cluster + SufSE sulfur acceptor complex in the cytoplasm. SUF [2Fe-2S] regeneration, encoded by SCC22.07c [SCO1925] and SCC22.04c [SCO1922] and SCC22.06c [SCO1924] and SCC22.03c [SCO1921].
- ATP + FADH2 + 2 Fe2+ + H2O + SufBCD with bound [2Fe-2S] cluster + 2 SufSE with bound sulfur -> ADP + FAD + 7 H+ + Phosphate + SufBCD with two bound [2Fe-2S] clusters + 2 SufSE sulfur acceptor complex in the cytoplasm. SUF [2Fe-2S] Synthesis II, encoded by SCC22.07c [SCO1925] and SCC22.04c [SCO1922] and SCC22.06c [SCO1924] and SCC22.03c [SCO1921].
- FADH2 + 2 H+ + SufBCD with two bound [2Fe-2S] clusters -> FAD + SufBCD with bound [4Fe-4S] cluster in the cytoplasm. SUF [4Fe-4S] Reduction, encoded by SCC22.07c [SCO1925] and SCC22.04c [SCO1922] and SCC22.06c [SCO1924].
- 4 H+ + SufBCD with bound [4Fe-4S] cluster -> [4Fe-4S] iron-sulfur cluster + SufBCD scaffold complex in the cytoplasm. SUF [4Fe-4S] Transfer, encoded by SCC22.07c [SCO1925] and SCC22.04c [SCO1922] and SCC22.06c [SCO1924].
- 2 [4Fe-4S] iron-sulfur cluster + Hydrogen peroxide + 2 H+ -> 2 [3Fe-4S] damaged iron-sulfur cluster + 2 Fe3+ + 2 H2O in the cytoplasm. iron-sulfur cluster damage (peroxide, spontaneous), spontaneous (no gene).
- [3Fe-4S] damaged iron-sulfur cluster + Fe2+ -> [4Fe-4S] iron-sulfur cluster in the cytoplasm. iron-sulfur cluster repair, no gene assigned.
- 2 [4Fe-4S] iron-sulfur cluster + 2 H+ + 2 Nitric oxide -> 2 [3Fe-4S] damaged iron-sulfur cluster + 2 Fe3+ + H2O + Nitrous oxide in the cytoplasm. iron-sulfur cluster damage (nitrous oxide, spontaneous), spontaneous (no gene).
- FADH2 + 2 Fe3+ -> FAD + 2 Fe2+ + 2 H+ in the cytoplasm. Fe(III) reduction, no gene assigned.
- Fe2+ + Protoporphyrin -> 2 H+ + Protoheme in the cytoplasm. Ferrochelatase (EC 4.99.1.1), encoded by hemH [SCO5859].
- ATP + FADH2 + 2 Fe2+ + H2O + SufBCD scaffold complex + 2 SufSE with bound sulfur -> ADP + FAD + 7 H+ + Phosphate + SufBCD with bound [2Fe-2S] cluster + 2 SufSE sulfur acceptor complex in the cytoplasm. SUF [2Fe-2S] Synthesis, encoded by SCC22.07c [SCO1925] and SCC22.04c [SCO1922] and SCC22.06c [SCO1924] and SCC22.03c [SCO1921].
- 4 H+ + SufBCD with bound [2Fe-2S] cluster -> [2Fe-2S] iron-sulfur cluster + SufBCD scaffold complex in the cytoplasm. SUF [2Fe-2S] Transfer, encoded by SCC22.07c [SCO1925] and SCC22.04c [SCO1922] and SCC22.06c [SCO1924].
- L-Cysteine + SufSE sulfur acceptor complex -> L-Alanine + SufSE with bound sulfur in the cytoplasm. SUF Cysteine desulfuration, encoded by SCC22.03c [SCO1921].
- Fe2+ + sirohydrochlorin -> 3 H+ + Siroheme in the cytoplasm. sirohydrochlorin ferrochelatase (EC 4.99.1.4), encoded by SCL11.09c [SCO1553].
- [4Fe-4S] iron-sulfur cluster + 2 S-Adenosyl-L-methionine + NAD+ + Protein N6-(octanoyl)lysine -> [2Fe-2S] iron-sulfur cluster + 2 5'-Deoxyadenosine + 2 Fe2+ + Protein N6-(lipoyl)lysine + 2 L-Methionine + NADH in the cytoplasm. Lipoate synthase, encoded by SCO2194.
- 5'-Deoxyadenosine + H2O -> 5'-deoxyribose + Adenine in the cytoplasm. 5'-deoxyadenosine nuclosidase, no gene assigned.
- [Enzyme]-S-sulfanylcysteine + MoaD Protein with bound AMP + NADH -> AMP + [Enzyme]-cysteine + MoaD Protein with thiocarboxylate + NAD+ in the cytoplasm. MoaD sulfuration (nadh, assumed), encoded by SC2A11.20 [SCO5486] and 2SC3B6.25 [SCO5201].
- cyclic pyranopterin monophosphate + Cu2+ + 2 MoaD Protein with thiocarboxylate -> 5 H+ + 2 MoaD Protein with carboxylate + molybdopterin in the cytoplasm. molybdopterin synthase, encoded by 2SC3B6.25 [SCO5201].
- ATP + H+ + MoaD Protein with carboxylate -> MoaD Protein with bound AMP + Diphosphate in the cytoplasm. molybdopterin synthase sulfurylase, encoded by 2SC3B6.02 [SCO5178].
- ATP + H+ + molybdopterin -> Adenylated molybdopterin + Diphosphate in the cytoplasm. molybdopterin adenylyltransferase (EC 2.7.7.75), encoded by moaB [SCO3179].
- molybdenum cofactor + Adenylated molybdopterin -> AMP + bis-molybdenum cofactor + Cu2+ in the cytoplasm. bis-molybdenum cofactor synthase, encoded by moeA [SCO3181] or SCGD3.28c [SCO3827].
- bis-molybdenum cofactor + GTP + H+ -> bis-molybdopterin mono-guanine dinucleotide + Diphosphate in the cytoplasm. bis-molybdopterin guanine dinucleotide synthase (single GDP), encoded by SCGD3.29c [SCO3828].
- bis-molybdopterin mono-guanine dinucleotide + GTP + H+ -> bis-molybdopterin guanine dinucleotide + Diphosphate in the cytoplasm. bis-molybdopterin guanine dinucleotide synthase, encoded by SCGD3.29c [SCO3828].
- Adenylated molybdopterin + tungsten binding cofactor -> AMP + tungsten bispterin cofactor + Cu2+ in the cytoplasm. tungsten bispterin cofactor synthase, encoded by moeA [SCO3181] or SCGD3.28c [SCO3827].
- tungsten bispterin cofactor + GTP + H+ -> tungsten bispterin cofactor mono-guanine dinucleotide + Diphosphate in the cytoplasm. tungsten bispterin guanine dinucleotide synthase (single GDP), encoded by SCGD3.29c [SCO3828].
- tungsten bispterin cofactor mono-guanine dinucleotide + GTP + H+ -> tungsten bispterin cofactor guanine dinucleotide + Diphosphate in the cytoplasm. tungsten bispterin guanine dinucleotide synthase, encoded by SCGD3.29c [SCO3828].
- 2 H+ + Molybdate + Adenylated molybdopterin -> AMP + Cu2+ + H2O + molybdenum cofactor in the cytoplasm. molybdenum cofactor synthase (EC 2.10.1.1), encoded by moeA [SCO3181] and SCGD3.28c [SCO3827].
- GTP + H+ + molybdenum cofactor -> molybdopterin guanine dinucleotide + Diphosphate in the cytoplasm. molybdopterin guanine dinucleotide synthase, encoded by SCGD3.29c [SCO3828].
- 2 H+ + Adenylated molybdopterin + Tungstate -> AMP + Cu2+ + H2O + tungsten binding cofactor in the cytoplasm. tungsten pterin cofactor synthase, encoded by moeA [SCO3181] or SCGD3.28c [SCO3827].
- ATP + L-Glutamate + tRNA (Glu) -> AMP + L-Glutamyl-tRNA(Glu) + Diphosphate in the cytoplasm. Glutamyl-tRNA synthetase (EC 6.1.1.24), encoded by gltX [SCO5547].
- L-Glutamyl-tRNA(Glu) + H+ + NADPH -> L-Glutamate 1-semialdehyde + NADP+ + tRNA (Glu) in the cytoplasm. glutamyl-tRNA reductase (EC 1.2.1.70), encoded by hemA [SCO3319].
- L-Glutamate 1-semialdehyde <-> 5-Amino-4-oxopentanoate in the cytoplasm. glutamate-1-semialdehyde aminotransferase (EC 5.4.3.8), encoded by SCF62.27 [SCO0401] or SCO4469.
- 2 5-Amino-4-oxopentanoate -> 2 H2O + H+ + Porphobilinogen in the cytoplasm. porphobilinogen synthase (EC 4.2.1.24), encoded by SCO3311.
- H2O + 4 Porphobilinogen -> Hydroxymethylbilane + 4 Ammonium in the cytoplasm. hydroxymethylbilane synthase (EC 4.3.1.8), encoded by hemC [SCO7343] or hemC [SCO3318].
- Hydroxymethylbilane -> H2O + Uroporphyrinogen III in the cytoplasm. uroporphyrinogen-III synthase (EC 4.2.1.75), encoded by SCE68.15c [SCO3317].
- 2 S-Adenosyl-L-methionine + Uroporphyrinogen III -> 2 S-Adenosyl-L-homocysteine + dihydrosirohydrochlorin + H+ in the cytoplasm. uroporphyrinogen methyltransferase (EC 2.1.1.107), encoded by SCL11.09c [SCO1553] or SCE68.15c [SCO3317].
- S-Adenosyl-L-methionine + Cobalt-precorrin 5B <-> S-Adenosyl-L-homocysteine + cobalt-precorrin 6 + H+ in the cytoplasm. S-adenosyl-L-methionine:cobalt-precorrin-5B (C1)-methyltransferase (EC 2.1.1.195), no gene assigned.
- cobalt-precorrin 6 + H+ + NADPH -> cobalt-dihydro-precorrin 6 + NADP+ in the cytoplasm. cobalt-precorrin-6A reductase (EC 1.3.1.54), encoded by SCO3283.
- dihydrosirohydrochlorin + NAD+ -> H+ + NADH + sirohydrochlorin in the cytoplasm. sirohydrochlorin dehydrogenase (NAD) (EC 3.4.13.18), encoded by SCL11.09c [SCO1553].
- 4 H+ + Uroporphyrinogen III -> 4 CO2 + Coproporphyrinogen III in the cytoplasm. uroporphyrinogen decarboxylase (uroporphyrinogen III) (EC 4.1.1.37), encoded by hemE [SCO6031].
- 2 S-Adenosyl-L-methionine + Coproporphyrinogen III -> 2 CO2 + 2 5'-Deoxyadenosine + 2 L-Methionine + Protoporphyrinogen IX in the cytoplasm. Oxygen Independent coproporphyrinogen-III oxidase (EC 1.3.99.22), encoded by SCC77.26c [SCO2559].
- 1.5 O2 + Protoporphyrinogen IX -> 3 H2O + Protoporphyrin in the cytoplasm. protoporphyrinogen oxidase (aerobic) (EC 1.3.3.4), encoded by SCO6041.
- L-Glutamate + 2-Oxo-3-hydroxy-4-phosphobutanoate <-> 2-Oxoglutarate + O-Phospho-4-hydroxy-L-threonine in the cytoplasm. O-Phospho-4-hydroxy-L-threonine:2-oxoglutarate aminotransferase (EC 2.6.1.52), encoded by SCD19.21c [SCO4366].
- 2-Oxoglutarate + Isochorismate -> 2-Succinyl-5-enolpyruvyl-6-hydroxy-3-cyclohexene-1-carboxylate + CO2 in the cytoplasm. 2-succinyl-5-enolpyruvyl-6-hydroxy-3-cyclohexene-1-carboxylate synthase (EC 2.2.1.9), no gene assigned.
- 2-Succinyl-5-enolpyruvyl-6-hydroxy-3-cyclohexene-1-carboxylate -> SHCHC + Pyruvate in the cytoplasm. 2-succinyl-6-hydroxy-2,4-cyclohexadiene-1-carboxylate synthase (EC 4.2.99.20), no gene assigned.
- SHCHC -> H2O + O-succinylbenzoate in the cytoplasm. o-succinylbenzoate synthase (EC 4.2.1.113), no gene assigned.
- ATP + CoA + O-succinylbenzoate -> AMP + Diphosphate + o-Succinylbenzoyl-CoA in the cytoplasm. o-succinylbenzoate-CoA ligase (EC 6.2.1.26), no gene assigned.
- o-Succinylbenzoyl-CoA -> CoA + 1,4-Dihydroxy-2-naphthoate in the cytoplasm. naphthoate synthase (EC 4.1.3.36), no gene assigned.
- H2O + O-Phospho-4-hydroxy-L-threonine -> 4-Hydroxy-L-threonine + Phosphate in the cytoplasm. 4-Hydroxy-L-threonine synthase (EC 4.2.3.1), encoded by SCD95A.26 [SCO4293] or SCO5355.
- Adenosyl cobyrinate diamide + 4 ATP + 4 L-Glutamine + 4 H2O -> adenosyl-cobyric acid + 4 ADP + 4 L-Glutamate + 4 H+ + 4 Phosphate in the cytoplasm. adenosylcobyric acid synthase (glutamine-hydrolysing) (EC 6.3.5.10), encoded by cobQ [SCO1848].
- L-Aspartate + H+ -> beta-Alanine + CO2 in the cytoplasm. aspartate 1-decarboxylase (EC 4.1.1.15), encoded by SCO0978 and SCO3416.
- beta-Alanine + ATP + (R)-Pantoate -> AMP + H+ + (R)-Pantothenate + Diphosphate in the cytoplasm. pantothenate synthase (EC 6.3.2.1), encoded by panC [SCO3383].
- ATP + (R)-Pantothenate -> D-4'-Phosphopantothenate + ADP + H+ in the cytoplasm. pantothenate kinase (EC 2.7.1.33), encoded by SCE94.31c [SCO3380] or coaA [SCO4738].
- D-4'-Phosphopantothenate + CTP + L-Cysteine -> N-((R)-4-Phosphopantothenoyl)-L-cysteine + CMP + H+ + Diphosphate in the cytoplasm. phosphopantothenate-cysteine ligase (EC 6.3.2.5), encoded by SCO1477.
- N-((R)-4-Phosphopantothenoyl)-L-cysteine + H+ -> CO2 + Pantetheine 4'-phosphate in the cytoplasm. phosphopantothenoylcysteine decarboxylase (EC 4.1.1.36), encoded by SCO1477.
- ATP + H+ + Pantetheine 4'-phosphate -> Dephospho-CoA + Diphosphate in the cytoplasm. pantetheine-phosphate adenylyltransferase (EC 2.7.7.3), encoded by coaD [SCO5568].
- ATP + Dephospho-CoA -> ADP + CoA + H+ in the cytoplasm. dephospho-CoA kinase (EC 2.7.1.24), encoded by SCO1996.
- L-Aspartate + Ubiquinone -> Iminoaspartate + ubiquinol-8 in the cytoplasm. L-aspartate oxidase (EC 1.4.3.16), encoded by SCO3382.
- Dihydroxyacetone phosphate + Iminoaspartate -> 2 H2O + H+ + Phosphate + Quinolinate in the cytoplasm. quinolinate synthase (EC 2.5.1.72), encoded by SC6G10.35 [SCO2162].
- 2 H+ + 5-Phospho-alpha-D-ribose 1-diphosphate + Quinolinate -> CO2 + Nicotinate D-ribonucleotide + Diphosphate in the cytoplasm. nicotinate-nucleotide diphosphorylase (carboxylating) (EC 2.4.2.19), encoded by SCO3381.
- 5,6-Dimethylbenzimidazole + Nicotinate D-ribonucleotide -> N1-(5-Phospho-alpha-D-ribosyl)-5,6-dimethylbenzimidazole + H+ + Nicotinate in the cytoplasm. Nicotinate-nucleotide dimethylbenzimidazole phosphoribosyltransferase (EC 2.4.2.21), encoded by SCL11.10c [SCO1554] or cobT [SCO2175].
- N1-(5-Phospho-alpha-D-ribosyl)-5,6-dimethylbenzimidazole + H2O -> Phosphate + N1-(alpha-D-ribosyl)-5,6-dimethylbenzimidazole in the cytoplasm. alpha-ribazole 5-phosphate phosphatase (EC 3.1.3.73), no gene assigned.
- Adenosine-GDP-cobinamide + N1-(alpha-D-ribosyl)-5,6-dimethylbenzimidazole -> Adenosylcobalamin + GMP + H+ in the cytoplasm. Adenosylcobalamin 5'-phosphate synthase (EC 2.7.8.26), encoded by SC5F7.24 [SCO2177].
- ATP + Cob(I)alamin + H+ <-> Adenosylcobalamin + Inorganic triphosphate in the cytoplasm. cob(I)alamin adenosyltransferase (EC 2.5.1.17), no gene assigned.
- ATP + Cobinamide + H+ <-> Adenosyl cobinamide + Inorganic triphosphate in the cytoplasm. Cobinamide adenyltransferase (EC 2.5.1.17), encoded by cobO [SCO1851].
- Adenosyl cobinamide + ATP -> Adenosyl cobinamide phosphate + ADP + H+ in the cytoplasm. Adenosyl cobinamide kinase (EC 2.7.1.156), encoded by SC5F7.28 [SCO2173].
- Adenosyl cobinamide phosphate + GTP + H+ -> Adenosine-GDP-cobinamide + Diphosphate in the cytoplasm. Adenosyl cobinamide phosphate guanyltransferase (EC 2.7.7.62), encoded by SC5F7.28 [SCO2173].
- ATP + H2O + Nicotinate + 5-Phospho-alpha-D-ribose 1-diphosphate -> ADP + Nicotinate D-ribonucleotide + Phosphate + Diphosphate in the cytoplasm. nicotinic acid mononucleotide pyrophosphorylase (EC 6.3.4.21), encoded by SCJ1.20 [SCO0171] or SCE19A.17 [SCO2917].
- L-Aspartate + Fumarate -> Iminoaspartate + Succinate in the cytoplasm. L-aspartate oxidase (EC 1.5.99), encoded by SCO3382.
- L-Aspartate + O2 -> Hydrogen peroxide + Iminoaspartate in the cytoplasm. L-aspartate oxidase (EC 1.4.3.16), encoded by SCO3382.
- Cobalt-precorrin 5A + H2O <-> Acetaldehyde + Cobalt-precorrin 5B in the cytoplasm. cobalt-precorrin 5A acylhydrolase (EC 3.7.1.12), encoded by SCI39.04 [SCO1857].
- S-Adenosyl-L-methionine + cobalt-precorrin 2 -> S-Adenosyl-L-homocysteine + Cobalt-factor III in the cytoplasm. cobalt-precorrin-2 C20-methyltransferase (EC 2.1.1.151), encoded by cobI [SCO1853].
- S-Adenosyl-L-methionine + cobalt-precorrin 3 -> S-Adenosyl-L-homocysteine + cobalt-precorrin 4 in the cytoplasm. cobalt-precorrin-3B C17-methyltransferase (EC 2.1.1.131), encoded by SCI39.04 [SCO1857].
- GTP + H2O -> cyclic pyranopterin monophosphate + Diphosphate in the cytoplasm. cyclic pyranopterin monophosphate synthase (EC 4.1.99.18), encoded by moaA [SCO1821] and moaC [SCO3180].
- D-Ribulose 5-phosphate -> 3,4-dihydroxy-2-butanone 4-phosphate + Formate + H+ in the cytoplasm. 3,4-Dihydroxy-2-butanone-4-phosphate synthase (EC 4.1.99.12), encoded by SCO1441.
- 4-(1-D-Ribitylamino)-5-aminouracil + 3,4-dihydroxy-2-butanone 4-phosphate -> 6,7-Dimethyl-8-(1-D-ribityl)lumazine + 2 H2O + Phosphate in the cytoplasm. riboflavin synthase (EC 2.5.1.78), encoded by ribH [SCO1440].
- 2 6,7-Dimethyl-8-(1-D-ribityl)lumazine -> 4-(1-D-Ribitylamino)-5-aminouracil + Riboflavin in the cytoplasm. riboflavin synthase (EC 2.5.1.9), encoded by SC6D7A.06c [SCO1443].
- H+ + NADPH + Riboflavin -> NADP+ + Reduced riboflavin in the cytoplasm. flavin reductase (EC 6.2.1.1), encoded by SCBAC1A6.26c [SCO6102].
- ATP + Riboflavin -> ADP + FMN + H+ in the cytoplasm. riboflavin kinase (EC 2.7.1.26), encoded by SCO5711.
- ATP + FMN + H+ -> FAD + Diphosphate in the cytoplasm. FMN adenylyltransferase (EC 2.7.7.2), encoded by SCO5711.
- FMN + H+ + NADH -> Reduced FMN + NAD+ in the cytoplasm. FMN reductase (EC 1.5.1.42), encoded by SCE15.12c [SCO3295].
- Reduced FMN + O2 -> Dialuric acid + 5,6-Dimethylbenzimidazole + D-Erythrose 4-phosphate in the cytoplasm. 5,6-dimethylbenzimidazole synthase (EC 1.14.99.40), no gene assigned.
- D-Erythrose 4-phosphate + H2O + NAD+ <-> 4-Phospho-D-erythronate + 2 H+ + NADH in the cytoplasm. Erythrose 4-phosphate dehydrogenase (EC 1.2.1.72), encoded by SCO1947 or SCO7040 or SCO7511.
- FMN + H+ + NADPH -> Reduced FMN + NADP+ in the cytoplasm. FMN reductase (EC 1.5.1.39), encoded by SCE15.12c [SCO3295] or SCBAC1A6.26c [SCO6102].
- Dihydroneopterin <-> 6-hydroxymethyl dihydropterin + Glycolaldehyde in the cytoplasm. dihydroneopterin aldolase reversible (EC 4.1.2.25), encoded by SCO3400.
- 6-hydroxymethyl dihydropterin + ATP -> 6-hydroxymethyl-dihydropterin pyrophosphate + AMP + H+ in the cytoplasm. 6-hydroxymethyl-dihydropterin pyrophosphokinase (EC 2.7.6.3), encoded by SCO3401.
- Dihydroneopterin <-> Dihydromonapterin in the cytoplasm. Dihydroneopterin epimerase, encoded by SCO3400.
- Dihydroneopterin + H+ + Phosphate -> Dihydroneopterin phosphate + H2O in the cytoplasm. ATP-dependent DNA helicase (EC 3.6.1.-), no gene assigned.
- ATP + 1-deoxy-D-xylulose -> ADP + 1-deoxy-D-xylulose 5-phosphate + H+ in the cytoplasm. 1-Deoxy-D-xylulose kinase (EC 2.7.1), encoded by SCO1170 or SCO2462.
- FAD + H+ + NADPH -> FADH2 + NADP+ in the cytoplasm. FAD reductase (EC 1.5.1.45), encoded by SCBAC1A6.26c [SCO6102].
- ATP + GDP -> AMP + H+ + Guanosine 3',5'-bis(diphosphate) in the cytoplasm. GDP diphosphokinase (EC 2.7.6.5), encoded by SCO1513 or SC4H2.15 [SCO5794].
- H2O + Guanosine 3',5'-bis(diphosphate) -> GDP + Diphosphate in the cytoplasm. guanosine-3',5'-bis(diphosphate) 3'-diphosphatase (EC 3.1.7.2), encoded by SCO1513 or SC4H2.15 [SCO5794].
- GTP + H2O -> 2-Amino-4-hydroxy-6-(erythro-1,2,3-trihydroxypropyl)dihydropteridine triphosphate + Formate + H+ in the cytoplasm. GTP cyclohydrolase I (EC 3.5.4.16), encoded by folE [SCO3403].
- GTP + 3 H2O -> 2,5-Diamino-6-(ribosylamino)-4-(3H)-pyrimidinone 5'-phosphate + Formate + 2 H+ + Diphosphate in the cytoplasm. GTP cyclohydrolase II (25drapp) (EC 3.5.4.25), encoded by SCO1441 or ribA [SCO2687].
- 2,5-Diamino-6-(ribosylamino)-4-(3H)-pyrimidinone 5'-phosphate + H2O + H+ -> 5-Amino-6-(5'-phosphoribosylamino)uracil + Ammonium in the cytoplasm. diaminohydroxyphosphoribosylaminopryrimidine deaminase (25drapp) (EC 3.5.4.26), encoded by SCO2688.
- 5-Amino-6-(5'-phosphoribosylamino)uracil + H+ + NADPH -> 5-Amino-6-(5'-phosphoribitylamino)uracil + NADP+ in the cytoplasm. 5-amino-6-(5-phosphoribosylamino)uracil reductase (EC 1.1.1.193), encoded by SCO2688 or SC9B1.05 [SCO6058] or SCD17.10 [SCO4106].
- 5-Amino-6-(5'-phosphoribitylamino)uracil + H2O -> 4-(1-D-Ribitylamino)-5-aminouracil + Phosphate in the cytoplasm. pyrimidine phosphatase (EC 3.1.3.-), no gene assigned.
- ATP + GTP -> AMP + Guanosine 3'-diphosphate 5'-triphosphate + H+ in the cytoplasm. GTP diphosphokinase (EC 2.7.6.5), encoded by SCO1513 or SC4H2.15 [SCO5794].
- Guanosine 3'-diphosphate 5'-triphosphate + H2O -> GTP + Diphosphate in the cytoplasm. guanosine 3'-diphosphate 5'-triphosphate 3'-diphosphatase (EC 3.1.7.2), encoded by SCO1513 or SC4H2.15 [SCO5794].
- Guanosine 3'-diphosphate 5'-triphosphate + H2O -> H+ + Phosphate + Guanosine 3',5'-bis(diphosphate) in the cytoplasm. guanosine-5'-triphosphate,3'-diphosphate diphosphatase (EC 3.6.1.40), encoded by SCE41.02c [SCO3093] or SCE7.15c [SCO3348].
- 4-Amino-5-hydroxymethyl-2-methylpyrimidine + ATP -> 4-Amino-2-methyl-5-phosphomethylpyrimidine + ADP + H+ in the cytoplasm. hydroxymethylpyrimidine kinase (ATP) (EC 2.7.1.49), encoded by SC7A1.07 [SCO5563].
- 4-Amino-2-methyl-5-phosphomethylpyrimidine + ATP -> 2-Methyl-4-amino-5-hydroxymethylpyrimidine diphosphate + ADP in the cytoplasm. phosphomethylpyrimidine kinase (EC 2.7.4.7), encoded by SC7A1.07 [SCO5563].
- chorismate -> Isochorismate in the cytoplasm. isochorismate synthase (EC 5.4.4.2), no gene assigned.
- ATP + Lipoate -> lipoyl-AMP + Diphosphate in the cytoplasm. Lipoate-ATP adenylate transferase (EC 2.7.7.63, 6.3.1.20), encoded by SC1A6.12c [SCO6423].
- lipoyl-AMP -> AMP + H+ + Protein N6-(lipoyl)lysine in the cytoplasm. Lipoyl-adenylate protein ligase (EC 6.3.1.20), encoded by SC1A6.12c [SCO6423].
- H+ + Octanoyl-ACP (n-C8:0ACP) -> acyl carrier protein + Protein N6-(octanoyl)lysine in the cytoplasm. Lipoyl(octanoyl) transferase (EC 2.3.1.181), encoded by lipB [SCO2193].
- ATP + L-Threonine -> ADP + H+ + L-Threonine O-3-phosphate in the cytoplasm. threonine-phosphate synthase (EC 2.7.1.177), no gene assigned.
- H+ + L-Threonine O-3-phosphate -> D-1-Aminopropan-2-ol O-phosphate + CO2 in the cytoplasm. threonine-phosphate decarboxylase (EC 4.1.1.81), no gene assigned.
- 8 H+ + 8 Malonyl-CoA + Malonamoyl-[acyl-carrier protein] <-> 8 CO2 + 8 CoA + 18-Carbamoyl-3,5,7,9,11,13,15,17-octaoxooctadecanoyl-[acp] in the cytoplasm. malonyl-CoA:malonamoyl-[acyl-carrier protein] malonyltransferase (EC 2.3.1.260), encoded by SCO5087 and SCO5088.
- 3-Methyl-2-oxobutanoate + H2O + 5,10-Methylenetetrahydrofolate -> 2-Dehydropantoate + 5,6,7,8-Tetrahydrofolate in the cytoplasm. 3-methyl-2-oxobutanoate hydroxymethyltransferase (EC 2.1.2.11), encoded by panB [SCO2256].
- 2-Dehydropantoate + H+ + NADPH -> NADP+ + (R)-Pantoate in the cytoplasm. 2-dehydropantoate 2-reductase (EC 1.1.1.169), encoded by SC4B5.12c [SCO6562].
- H2O + NAD+ -> AMP + 2 H+ + NMN in the cytoplasm. NAD diphosphatase (EC 3.6.1.9), encoded by 2SC3B6.10 [SCO5186].
- ATP + H+ + NMN -> NAD+ + Diphosphate in the cytoplasm. nicotinamide-nucleotide adenylyltransferase (EC 2.7.7.18), encoded by nadD [SCO2579].
- ATP + NAD+ -> ADP + H+ + NADP+ in the cytoplasm. NAD kinase (EC 2.7.1.23), encoded by ppnK [SCO1781].
- ATP + Deamino-NAD+ + Ammonium -> AMP + H+ + NAD+ + Diphosphate in the cytoplasm. NAD synthase (nh3) (EC 6.3.1.5), encoded by nadE [SCO0506].
- H2O + Nicotinamide -> Nicotinate + Ammonium in the cytoplasm. nicotinamidase (EC 3.5.1.19), encoded by SCE19A.18 [SCO2918].
- ATP + H+ + octanoate (n-C8:0) -> AMP + Protein N6-(octanoyl)lysine + Diphosphate in the cytoplasm. Octanoate non-lipoylated apo domain ligase, encoded by SC1A6.12c [SCO6423].
- H+ + NADPH + 3-Oxo-glutaryl-[acyl-carrier protein] methyl ester -> 3-Hydroxyglutaryl-[acyl-carrier protein] methyl ester + NADP+ in the cytoplasm. 3-Oxo-glutaryl-[ACP] methyl ester reductase (EC 1.1.1.100), encoded by fabG [SCO0330] or fabG [SCO1345] or SCO1346 or SCO1815 or SCI8.16 [SCO1831] or fabG [SCO4501] or SCD31.06 [SCO4681].
- 3-Hydroxyglutaryl-[acyl-carrier protein] methyl ester -> Enoylglutaryl-[acyl-carrier protein] methyl ester + H2O in the cytoplasm. 3-Oxo-glutaryl-[ACP] methyl ester dehydratase (EC 4.2.1.59), no gene assigned.
- Enoylglutaryl-[acyl-carrier protein] methyl ester + H+ + NADPH -> Glutaryl-[acyl-carrier protein] methyl ester + NADP+ in the cytoplasm. Enoylglutaryl-[ACP] methyl ester reductase (EC 1.3.1.10), encoded by SCO1814.
- Glutaryl-[acyl-carrier protein] methyl ester + H+ + Malonyl-[acyl-carrier protein] -> acyl carrier protein + CO2 + 3-Oxo-pimeloyl-[acyl-carrier protein] methyl ester in the cytoplasm. 3-Oxo-pimeloyl-[ACP] methyl ester synthase (EC 2.3.1.41), encoded by SCO0548 or (SCO2390 or SCO1266).
- H+ + NADPH + 3-Oxo-pimeloyl-[acyl-carrier protein] methyl ester -> 3-Hydroxypimeloyl-[acyl-carrier protein] methyl ester + NADP+ in the cytoplasm. 3-Oxo-pimeloyl-[ACP] methyl ester reductase (EC 1.1.1.100), encoded by fabG [SCO0330] or fabG [SCO1345] or SCO1346 or SCO1815 or SCI8.16 [SCO1831] or fabG [SCO4501] or SCD31.06 [SCO4681].
- 3-Hydroxypimeloyl-[acyl-carrier protein] methyl ester -> Enoylpimeloyl-[acyl-carrier protein] methyl ester + H2O in the cytoplasm. 3-Oxo-pimeloyl-[ACP] methyl ester dehydratase (EC 4.2.1.59), no gene assigned.
- Enoylpimeloyl-[acyl-carrier protein] methyl ester + H+ + NADPH -> NADP+ + Pimeloyl-[acyl-carrier protein] methyl ester in the cytoplasm. Enoylpimeloyl-[ACP] methyl ester reductase (EC 1.3.1.10), encoded by SCO1814.
- H2O + Pimeloyl-[acyl-carrier protein] methyl ester -> Methanol + Pimeloyl-[acyl-carrier protein] in the cytoplasm. Pimeloyl-[ACP] methyl ester esterase (EC 3.1.1.85), no gene assigned.
- ATP + Pyridoxamine -> ADP + H+ + Pyridoxamine 5'-phosphate in the cytoplasm. pyridoxamine kinase (EC 2.7.1.35), no gene assigned.
- ATP + Pyridoxal -> ADP + H+ + Pyridoxal 5'-phosphate in the cytoplasm. pyridoxal kinase (EC 2.7.1.35), no gene assigned.
- ATP + Pyridoxine -> ADP + H+ + Pyridoxine 5'-phosphate in the cytoplasm. pyridoxine kinase (EC 2.7.1.35), no gene assigned.
- O2 + Pyridoxine 5'-phosphate -> Hydrogen peroxide + Pyridoxal 5'-phosphate in the cytoplasm. pyridoxine 5'-phosphate oxidase (EC 1.4.3.5), encoded by SCD10.19c [SCO4387] or SC6F11.16c [SCO4418].
- ATP + Thiamin -> ADP + H+ + Thiamin monophosphate in the cytoplasm. thiamine kinase (EC 2.7.1.89), no gene assigned.
- S-Adenosyl-L-methionine + NADPH + L-Tyrosine -> p-Cresol + 5'-Deoxyadenosine + dehydroglycine + H+ + L-Methionine + NADP+ in the cytoplasm. tyrosine lyase (EC 4.1.99.19), encoded by thiG [SCO2109].

Genes: SCD95A.26, SCO5355, SC5F7.28, acpS, SCH69.21c, cobQ, SC5F7.24, 2SCG4.03c, glyA, SCO5364, SCO1245, SCO1243, SCO5890, SCO2688, SC9B1.05, SCD17.10, SCO0978, SCO3416, SCO3382, moeA, SCGD3.28c, SCGD3.29c, SCO1244, cobO, SCE66.27c, SCI39.04, cobI, SCO3283, moaA, moaC, SCC77.26c, SCO1441, bioD, SCO2614, SCO3400, SCO3398, SCO5141, SCO0185, SCF73.12c, SCO5250, SC6A5.12, ispH, SCO1996, SC4B5.12c, SCO5694, SCO6013, SC6A5.17, SCO1170, SCO2462, SCO1947, SCO7040, SCO7511, SCO1814, SCBAC1A6.26c, hemH, SCO5711, SCE15.12c, SCF62.27, SCO4469, SCO1513, SC4H2.15, hemA, gltX, folE, ribA, SCE41.02c, SCE7.15c, SCC22.12, SCC22.16c, hemC, SC7A1.07, SCO3401, SC2A11.20, SC5F2A.33c, SC1A6.12c, lipB, SCO2194, SCO5087, SCO5088, ispG, ispF, ispD, 2SC3B6.25, panB, moaB, 2SC3B6.02, 2SC3B6.10, ppnK, nadE, SCJ1.20, SCE19A.17, nadD, SCE19A.18, SCL11.10c, cobT, SCO3381, fabG, SCO1346, SCO1815, SCI8.16, SCD31.06, SCD19.21c, SCO0548, SCO2390, SCO1266, panC, SCD10.19c, SC6F11.16c, SCE94.31c, coaA, SCO3311, SCO1477, SCO6041, coaD, SC6G10.35, ribH, SC6D7A.06c, SCC22.07c, SCC22.04c, SCC22.06c, SCC22.03c, SCL11.09c, SCE19A.02c, SC6E10.02, SC7A1.06, thiE, thiG, SCO2509, SCE68.15c, hemE